Two-component system - Chlamydia trachomatis L2b/Ams5
KEGG pathway ctlz02020
Organism: Chlamydia trachomatis L2b/Ams5 (Prokaryotes > Bacteria > Chlamydiota > Chlamydia)
Derived from the reference map by orthology, which does not show that the pathway is active here.
Class: Environmental Information Processing > Signal transduction

Interactions and regulation (reference wiring, genes placed by orthology)
D-Glucose 6-phosphate is linked to L2BAMS5_00572 [uhpC] (relation type not given).
Acetoacetate is linked to L2BAMS5_00488 [atoS] (relation type not given).
L2BAMS5_00488 [atoS] activates L2BAMS5_00489 [atoC] by phosphorylation.

Genes
L2BAMS5_00877: serine endoprotease [K04771; EC 3.4.21.107]
L2BAMS5_00064: RNA polymerase sigma factor sigma-28 [K02405]
L2BAMS5_00256: chromosomal replication initiation protein [K02313]
L2BAMS5_00281: chromosomal replication initiation protein [K02313]
L2BAMS5_00572: regulatory protein UhpC [K07783]
L2BAMS5_00488: sensory histidine kinase AtoS [K07710; EC 2.7.13.3]
L2BAMS5_00489: acetoacetate metabolism regulatory protein AtoC [K07714]
L2BAMS5_00640: RNA polymerase factor sigma-54 [K03092]
L2BAMS5_00014: cytochrome bd-II oxidase subunit 1 [K00425; EC 7.1.1.7]
L2BAMS5_00015: cytochrome bd-II oxidase subunit 2 [K00426; EC 7.1.1.7]
